Arabidopsis_thaliana_SEED_model (SysBioInra/RBApy): gamma-linolenate biosynthesis II (animals)
Organism: Arabidopsis thaliana
3 reactions and 9 genes.
The model file names no subsystems; reactions are grouped by the subsystem or pathway that their identifiers have in BiGG, VMH, KEGG or MetaCyc, so a group may be only a fragment of its pathway.

1. RXN-9673 (rxn25762_d0), EC 6.2.1.3
   ATP + CoA + Linoleate -> PPi + AMP + Linoleoyl-CoA  (stroma_0)
   Genes: AT4G11030 or LACS2 or LACS8 or LACS1 or LACS3 or LACS4 or LACS9 or LACS6 or LACS7

2. RXN-9673 (rxn25762_r0), EC 6.2.1.3
   ATP + CoA + Linoleate -> PPi + AMP + Linoleoyl-CoA  (endoplasmic_Reticulum_0)
   Genes: AT4G11030 or LACS2 or LACS8 or LACS1 or LACS3 or LACS4 or LACS9 or LACS6 or LACS7

3. RXN-9673 (rxn25762_x0), EC 6.2.1.3
   ATP + CoA + Linoleate -> PPi + AMP + Linoleoyl-CoA  (peroxisome_0)
   Genes: AT4G11030 or LACS2 or LACS8 or LACS1 or LACS3 or LACS4 or LACS9 or LACS6 or LACS7